Monobactam biosynthesis - Salmonella enterica subsp. enterica serovar Typhimurium var. 5- CFSAN001921
KEGG pathway setc00261
Organism: Salmonella enterica subsp. enterica serovar Typhimurium var. 5- CFSAN001921 (Prokaryotes > Bacteria > Enterobacteria > Salmonella)
The steps and any description are KEGG's general ones. This genome's genes are matched to them by orthology.
Class: Metabolism > Biosynthesis of other secondary metabolites

Monobactams are beta-lactam antibiotics containing a monocyclic beta-lactam nucleus, which is structurally different from penicillin and cephalosporin core structures with another fused ring. This diagram shows biosynthesis of nocardicin A, a naturally occurring monobactam, via the pentapeptide formed by condensation of L-4-hydroxyphenylglycine (L-pHPG), L-arginine and L-serine. Other naturally occurring monobactams are also shown but the biosynthetic pathway is not yet fully characterized. Sulfazecin and other 3-aminomonobactamic acid derivatives are derived from serine or threonine, and tabtoxinine-beta-lactam is a phytotoxin. Aztreonam, a synthetic monobactam originally isolated as SQ 26,180 from Chromobacterium violaceum, is the first clinically used monobactam.

Reactions:
L-Aspartate => 4-Phospho-L-aspartate. ATP + L-Aspartate <=> ADP + 4-Phospho-L-aspartate (R00480, EC 2.7.2.4). Catalysed by aspartate kinase: CFSAN001921_19315; bifunctional aspartokinase / homoserine dehydrogenase 1: thrA (CFSAN001921_17425); bifunctional aspartokinase / homoserine dehydrogenase 2: metL (CFSAN001921_19910).
Sulfate => Adenylyl sulfate. ATP + Sulfate <=> Diphosphate + Adenylyl sulfate (R00529, EC 2.7.7.4). Catalysed by sulfate adenylyltransferase subunit 1: cysN (CFSAN001921_02405); sulfate adenylyltransferase subunit 2: CFSAN001921_02400.
Pyruvate + L-Aspartate 4-semialdehyde => (2S,4S)-4-Hydroxy-2,3,4,5-tetrahydrodipicolinate. L-Aspartate 4-semialdehyde + Pyruvate <=> (2S,4S)-4-Hydroxy-2,3,4,5-tetrahydrodipicolinate + H2O (R10147, EC 4.3.3.7). Catalysed by 4-hydroxy-tetrahydrodipicolinate synthase: CFSAN001921_04320.
(2S,4S)-4-Hydroxy-2,3,4,5-tetrahydrodipicolinate => 2,3,4,5-Tetrahydrodipicolinate. 2,3,4,5-Tetrahydrodipicolinate + NAD+ + H2O <=> (2S,4S)-4-Hydroxy-2,3,4,5-tetrahydrodipicolinate + NADH + H+ (R04198, EC 1.17.1.8). Catalysed by 4-hydroxy-tetrahydrodipicolinate reductase: CFSAN001921_17100.
(2S,4S)-4-Hydroxy-2,3,4,5-tetrahydrodipicolinate => 2,3,4,5-Tetrahydrodipicolinate. 2,3,4,5-Tetrahydrodipicolinate + NADP+ + H2O <=> (2S,4S)-4-Hydroxy-2,3,4,5-tetrahydrodipicolinate + NADPH + H+ (R04199, EC 1.17.1.8). Catalysed by 4-hydroxy-tetrahydrodipicolinate reductase: CFSAN001921_17100.

Other genes on the map:
CFSAN001921_22750: aspartate-semialdehyde dehydrogenase [K00133; EC 1.2.1.11]
